Path2Models BMID000000141276: Pantothenate and CoA biosynthesis
Organism: Pyrococcus furiosus (strain ATCC 43587 / DSM 3638 / JCM 8422 / Vc1)
13 reactions and 10 genes.
The model assigns no subsystems; reactions are grouped by the KEGG pathway of their KEGG reaction, so a group may be only a fragment of its pathway. Arrows are two-way because the pipeline did not curate directions.

reaction | equation | compartment | EC | gene rule | PMID
MNXR392_i: pyruvate:pyruvate acetaldehydetransferase (decarboxylating) | H(+) + 2 pyruvate ⇌ CO(2) + 2-acetyllactate | intracellular | 2.2.1.6, 4.1.3.18 | ilvB | -
MNXR3145_i: 2,3-Dihydroxy-3-methylbutanoate:NADP+ oxidoreductase (isomerizing) | H(+) + 2-acetyllactate + NADPH ⇌ NADP(+) + 2,3-dihydroxy-3-methylbutanoate | intracellular | 1.1.1.86 | ilvC | -
MNXR1535_i: 2,3-Dihydroxy-3-methylbutanoate hydro-lyase | 2,3-dihydroxy-3-methylbutanoate ⇌ H2O + 3-methyl-2-oxobutanoate | intracellular | 4.2.1.9 | ilvD | -
MNXR3626_i: 5,10-Methylenetetrahydrofolate:3-methyl-2-oxobutanoate hydroxymethyltransferase | (6R)-5,10-methylenetetrahydrofolate + H2O + 3-methyl-2-oxobutanoate ⇌ (6S)-5,6,7,8-tetrahydrofolate + 2-dehydropantoate | intracellular | 2.1.2.11 | panB | -
MNXR1788_i: (R)-Pantoate:NADP+ 2-oxidoreductase | H(+) + NADPH + 2-dehydropantoate ⇌ NADP(+) + (R)-pantoate | intracellular | 1.1.1.169 | PF_RS07005 | -
MNXR9106_i: ATP:(R)-pantoate 4-phosphotransferase | H(+) + (R)-4-phosphonatopantoate + ADP ⇌ ATP + (R)-pantoate | intracellular | 2.7.1.169 | PF_RS09440 | -
MNXR4382_i: N-[(R)-4'-Phosphopantothenoyl]-L-cysteine carboxy-lyase | H(+) + N-[(R)-4-phosphonatopantothenoyl]-L-cysteinate ⇌ CO(2) + D-pantetheine 4'-phosphate | intracellular | 4.1.1.36 | coaBC | -
MNXR4514_i: ATP:pantetheine-4'-phosphate adenylyltransferase | H(+) + ATP + D-pantetheine 4'-phosphate ⇌ diphosphate(3-) + 3'-dephospho-CoA(2-) | intracellular | 2.7.7.3 | coaD | -
MNXR1772_i: ATP:dephospho-CoA 3'-phosphotransferase | H(+) + CoA + ADP ⇌ ATP + 3'-dephospho-CoA(2-) | intracellular | 2.7.1.24 | PF_RS01880 | -
MNXR1773_i: Dephospho-CoA nucleotidohydrolase | H2O + 3'-dephospho-CoA(2-) ⇌ 2 H(+) + AMP + D-pantetheine 4'-phosphate | intracellular | 3.6.1.9 | coaD | -
MNXR4401_i: (R)-4'-Phosphopantothenate:L-cysteine ligase | H(+) + diphosphate(3-) + AMP + N-[(R)-4-phosphonatopantothenoyl]-L-cysteinate ⇌ ATP + (R)-4'-phosphopantothenate + L-cysteine zwitterion | intracellular | 6.3.2.5 | coaBC | -
MNXR4400_i: (R)-4'-Phosphopantothenate:L-cysteine ligase | (R)-4'-phosphopantothenate + L-cysteine zwitterion + CTP(3-) ⇌ H(+) + diphosphate(3-) + CMP + N-[(R)-4-phosphonatopantothenoyl]-L-cysteinate | intracellular | 6.3.2.5 | coaBC | -
MNXR9115_i: (R)-4-phosphopantoate:beta-alanine ligase (AMP-forming) | H(+) + diphosphate(3-) + AMP + (R)-4'-phosphopantothenate ⇌ beta-alanine zwitterion + (R)-4-phosphonatopantoate + ATP | intracellular | 6.3.2.36 | PF_RS06960 | -